One subsystem of Listeria_monocytogenes_SLCC_2540 (opencobra/cobratoolbox), a genome-scale metabolic model of Listeria monocytogenes: 8 reactions and 7 genes.

reaction | equation | compartment | EC | gene rule | PMID
Acetyl-L,L-diaminopimelate aminotransferase | 2-Oxoglutarate + N6-Acetyl-LL-2,6-diaminoheptanedioate <=> N Acetyl L 2 amino 6 oxopimelate + L-glutamate(1-) | cytosol | - | 879089.6.peg.1008 | -
N-acetyl-L,L-diaminopimelate deacetylase irreversible | H2O + N6-Acetyl-LL-2,6-diaminoheptanedioate => LL-2,6-Diaminoheptanedioate + acetate | cytosol | - | 879089.6.peg.1014 | -
diaminopimelate epimerase | LL-2,6-Diaminoheptanedioate <=> meso-2,6-Diaminoheptanedioate | cytosol | 5.1.1.7 | 879089.6.peg.2093 | -
diaminopimelate decarboxylase | meso-2,6-Diaminoheptanedioate + H+ => CO2 + L-lysinium(1+) | cytosol | 4.1.1.20 | 879089.6.peg.2034 | -
lysine decarboxylase | H+ + L-lysinium(1+) => 1,5-Diaminopentane + CO2 | cytosol | 4.1.1.18 | 879089.6.peg.2745 | -
dihydrodipicolinate synthase | L-Aspartate 4-semialdehyde + pyruvate => 2,3-Dihydrodipicolinate + 2 H2O + H+ | cytosol | - | 879089.6.peg.1515 | -
dihydrodipicolinate reductase (NADPH) | 2,3-Dihydrodipicolinate + H+ + NADPH => NADP+ + 2,3,4,5-Tetrahydrodipicolinate | cytosol | 1.3.1.26 | 879089.6.peg.1988 | -
L-2-Amino-6-oxopimelate conversion to 2,3,4,5-Tetrahydrodipicolinate (spontaneous) | L-2-Amino-6-oxopimelate => H2O + H+ + 2,3,4,5-Tetrahydrodipicolinate | cytosol | - | - | -

Genes: 879089.6.peg.1008, 879089.6.peg.1014, 879089.6.peg.2034, 879089.6.peg.2093, 879089.6.peg.1988, 879089.6.peg.1515, 879089.6.peg.2745

Subsystem: Lysine metabolism